One subsystem of Lactobacillus rhamnosus strain Lrh32 (Tjmoutinho/Lactobacillus), a genome-scale metabolic model of Lacticaseibacillus rhamnosus: 45 reactions and 37 genes.
The model file names no subsystems; reactions are grouped by the subsystem or pathway that their identifiers have in BiGG, VMH, KEGG or MetaCyc, so a group may be only a fragment of its pathway.

1. ATP:CMP phosphotransferase, EC 2.7.4.14, 2.7.4.25
   ATP + CMP + H+ <-> ADP + CDP  (cytosol)
   Genes: 47715_._139_._peg_._915

2. 2'-Deoxycytidine diphosphate:oxidized-thioredoxin 2'-oxidoreductase, EC 1.17.4.1
   CDP + trdrd -> H2O + dCDP + trdox  (cytosol)
   Genes: 47715_._139_._peg_._1233 and 47715_._139_._peg_._1234 and 47715_._139_._peg_._1530

3. ATP:dCDP phosphotransferase, EC 2.7.4.6
   ATP + dCDP <-> ADP + dCTP  (cytosol)
   Genes: 47715_._139_._peg_._1520

4. dCTP aminohydrolase (dUMP-forming), EC 3.5.4.30
   2 H2O + dCTP <-> PPi + NH3 + H+ + dUMP  (cytosol)
   Genes: 47715_._139_._peg_._2534

5. ATP:deoxyuridine 5'-phosphotransferase, EC 2.7.1.21
   ATP + Deoxyuridine <-> ADP + H+ + dUMP  (cytosol)
   Genes: 47715_._139_._peg_._128

6. ATP:dUMP phosphotransferase, EC 2.7.4.4, 2.7.4.9
   ATP + H+ + dUMP <-> ADP + dUDP  (cytosol)
   Genes: 47715_._139_._peg_._1103

7. ATP:dUDP phosphotransferase, EC 2.7.4.6
   ATP + dUDP <-> ADP + dUTP  (cytosol)
   Genes: 47715_._139_._peg_._1520

8. dUTP nucleotidohydrolase, EC 3.6.1.19, 3.6.1.23
   H2O + dUTP -> PPi + 2 H+ + dUMP  (cytosol)
   Genes: 47715_._139_._peg_._312 or 47715_._139_._peg_._814

9. 5,10-Methylenetetrahydrofolate:dUMP C-methyltransferase, EC 2.1.1.45
   5-10-Methylenetetrahydrofolate + dUMP -> dTMP + Dihydrofolate  (cytosol)
   Genes: 47715_._139_._peg_._925

10. ATP:thymidine 5'-phosphotransferase, EC 2.7.1.21
   ATP + Thymidine <-> ADP + H+ + dTMP  (cytosol)
   Genes: 47715_._139_._peg_._128

11. ATP:dTMP phosphotransferase, EC 2.7.4.12, 2.7.4.13, 2.7.4.9
   ATP + H+ + dTMP <-> ADP + dTDP  (cytosol)
   Genes: 47715_._139_._peg_._645

12. ATP:dTDP phosphotransferase, EC 2.7.4.6
   ATP + dTDP <-> ADP + TTP  (cytosol)
   Genes: 47715_._139_._peg_._1520

13. ATP:dCMP phosphotransferase, EC 2.7.4.14, 2.7.4.25
   ATP + H+ + dCMP <-> ADP + dCDP  (cytosol)
   Genes: 47715_._139_._peg_._915

14. NADPH:oxidized-thioredoxin oxidoreductase, EC 1.6.4.5, 1.8.1.9
   NADPH + H+ + trdox <-> NADP + trdrd  (cytosol)
   Genes: 47715_._139_._peg_._2741 or 47715_._139_._peg_._766

15. 2'-Deoxyuridine 5'-triphosphate:oxydized-thioredoxin 2'-oxidoreductase, EC 1.17.4.2
   CTP + trdrd -> H2O + dCTP + trdox  (cytosol)
   Genes: 47715_._139_._peg_._2930

16. 2'-Deoxyuridine 5'-triphosphate:oxydized-thioredoxin 2'-oxidoreductase, EC 1.17.4.2
   UTP + trdrd -> H2O + dUTP + trdox  (cytosol)
   Genes: 47715_._139_._peg_._2930

17. 2'-Deoxyuridine 5'-diphosphate:oxidized-thioredoxin 2'-oxidoreductase, EC 1.17.4.1
   UDP + trdrd -> H2O + dUDP + trdox  (cytosol)
   Genes: 47715_._139_._peg_._1233 and 47715_._139_._peg_._1234 and 47715_._139_._peg_._1530

18. ATP:CDP phosphotransferase, EC 2.7.4.6
   ATP + CDP <-> ADP + CTP  (cytosol)
   Genes: 47715_._139_._peg_._1520

19. UTP:ammonia ligase(ADP-forming), EC 6.3.4.2
   ATP + NH3 + UTP <-> ADP + Phosphate + CTP + 2 H+  (cytosol)
   Genes: 47715_._139_._peg_._586 or 47715_._139_._peg_._1204

20. dCMP aminohydrolase, EC 3.5.4.12
   H2O + H+ + dCMP -> NH3 + dUMP  (cytosol)
   Genes: 47715_._139_._peg_._1221

21. (S)-Dihydroorotate amidohydrolase, EC 3.5.2.3
   H2O + S-Dihydroorotate <-> H+ + N-Carbamoyl-L-aspartate  (cytosol)
   Genes: 47715_._139_._peg_._1249

22. ITP:cytidine 5'-phosphotransferase, EC 2.7.1.48
   ITP + Cytidine <-> CMP + H+ + IDP  (cytosol)
   Genes: 47715_._139_._peg_._915

23. ITP:uridine 5'-phosphotransferase, EC 2.7.1.48
   ITP + Uridine <-> H+ + IDP + UMP  (cytosol)
   Genes: 47715_._139_._peg_._2272

24. GTP:uridine 5'-phosphotransferase, EC 2.7.1.48
   GTP + Uridine <-> GDP + H+ + UMP  (cytosol)
   Genes: 47715_._139_._peg_._2272

25. ATP:UMP phosphotransferase, EC 2.7.4.14, 2.7.4.22, 2.7.4.4
   ATP + H+ + UMP <-> ADP + UDP  (cytosol)
   Genes: 47715_._139_._peg_._2050 or 47715_._139_._peg_._1103

26. ATP:uridine 5'-phosphotransferase, EC 2.7.1.48
   ATP + Uridine <-> ADP + H+ + UMP  (cytosol)
   Genes: 47715_._139_._peg_._2272

27. GTP:cytidine 5'-phosphotransferase, EC 2.7.1.-, 2.7.1.48
   GTP + Cytidine <-> GDP + CMP + H+  (cytosol)
   Genes: 47715_._139_._peg_._2272

28. 2',3'-Cyclic CMP 3'-nucleotidohydrolase, EC 3.1.4.16
   H2O + 2',3'-Cyclic CMP -> H+ + 3'-CMP  (cytosol)
   Genes: 47715_._139_._peg_._897

29. 2',3'-Cyclic UMP 3'-nucleotidohydrolase, EC 3.1.4.16
   H2O + 2',3'-Cyclic UMP -> H+ + 3'-UMP  (cytosol)
   Genes: 47715_._139_._peg_._897

30. hydrogen-carbonate:L-glutamine amido-ligase (ADP-forming, carbamate-phosphorylating), EC 6.3.5.5
   H2O + 2 ATP + L-Glutamine + H2CO3 -> 2 ADP + Phosphate + L-Glutamate + 2 H+ + Carbamoylphosphate  (cytosol)
   Genes: 47715_._139_._peg_._1250 and 47715_._139_._peg_._1251

31. Carbamoyl-phosphate:L-aspartate carbamoyltransferase, EC 2.1.3.2
   L-Aspartate + Carbamoylphosphate -> Phosphate + H+ + N-Carbamoyl-L-aspartate  (cytosol)
   Genes: 47715_._139_._peg_._1248

32. ATP:cytidine 5'-phosphotransferase, EC 2.7.1.-, 2.7.1.213, 2.7.1.48
   ATP + Cytidine <-> ADP + CMP + H+  (cytosol)
   Genes: 47715_._139_._peg_._2272

33. Deoxycytidine aminohydrolase, EC 3.5.4.14, 3.5.4.5
   H2O + H+ + Deoxycytidine -> NH3 + Deoxyuridine  (cytosol)
   Genes: 47715_._139_._peg_._2534 or 47715_._139_._peg_._1112

34. deoxyuridine:orthophosphate 2-deoxy-D-ribosyltransferase, EC 2.4.2.1, 2.4.2.23, 2.4.2.3
   Phosphate + Deoxyuridine <-> Uracil + deoxyribose-1-phosphate  (cytosol)
   Genes: 47715_._139_._peg_._2576 or 47715_._139_._peg_._696

35. uracil hydro-lyase (adding D-ribose 5-phosphate;pseudouridine-5'-phosphate-forming), EC 3.2.-.-, 4.2.1.70
   Uracil + ribose-5-phosphate -> H2O + Pseudouridine 5'-phosphate  (cytosol)
   Genes: 47715_._139_._peg_._1244 and 47715_._139_._peg_._832 and 47715_._139_._peg_._909

36. UMP:diphosphate phospho-alpha-D-ribosyltransferase, EC 2.4.2.9
   Uracil + PRPP -> PPi + H+ + UMP  (cytosol)
   Genes: 47715_._139_._peg_._1246 and 47715_._139_._peg_._135

37. Uridine:phosphate alpha-D-ribosyltransferase, EC 2.4.2.2, 2.4.2.3
   Phosphate + Uridine <-> Uracil + Ribose 1-phosphate  (cytosol)
   Genes: 47715_._139_._peg_._696

38. Cytidine:orthophosphate alpha-D-ribosyltransferase, EC 2.4.2.2
   Phosphate + Cytidine <-> Cytosine + Ribose 1-phosphate  (cytosol)
   Genes: 47715_._139_._peg_._696

39. (S)-dihydroorotate:fumarate oxidoreductase, EC 1.3.3.1, 1.3.98.1
   O2 + S-Dihydroorotate -> H2O2 + Orotate  (cytosol)
   Genes: 47715_._139_._peg_._1774

40. Orotidine-5'-phosphate:diphosphate phospho-alpha-D-ribosyl-transferase, EC 2.4.2.10
   PRPP + Orotate -> PPi + H+ + Orotidylic acid  (cytosol)
   Genes: 47715_._139_._peg_._1254 or 47715_._139_._peg_._2698

41. orotidine-5'-phosphate carboxy-lyase (UMP-forming), EC 4.1.1.23
   H+ + Orotidylic acid -> CO2 + UMP  (cytosol)
   Genes: 47715_._139_._peg_._1253

42. Cytidine aminohydrolase, EC 3.5.4.5
   H2O + H+ + Cytidine -> NH3 + Uridine  (cytosol)
   Genes: 47715_._139_._peg_._2534 or 47715_._139_._peg_._1112

43. ATP:UDP phosphotransferase, EC 2.7.4.6
   ATP + UDP <-> ADP + UTP  (cytosol)
   Genes: 47715_._139_._peg_._1520

44. UTP:L-glutamine amido-ligase (ADP-forming), EC 6.3.4.2
   H2O + ATP + L-Glutamine + UTP -> ADP + Phosphate + L-Glutamate + CTP + 2 H+  (cytosol)
   Genes: 47715_._139_._peg_._586 or 47715_._139_._peg_._1204

45. UTP:cytidine 5'-phosphotransferase, EC 2.7.1.48
   UTP + Cytidine <-> UDP + CMP + H+  (cytosol)
   Genes: 47715_._139_._peg_._2272

Genes: 47715_._139_._peg_._915, 47715_._139_._peg_._1520, 47715_._139_._peg_._2930, 47715_._139_._peg_._1253, 47715_._139_._peg_._1221, 47715_._139_._peg_._1254, 47715_._139_._peg_._2698, 47715_._139_._peg_._1249, 47715_._139_._peg_._2272, 47715_._139_._peg_._897, 47715_._139_._peg_._128, 47715_._139_._peg_._1244, 47715_._139_._peg_._832, 47715_._139_._peg_._909, 47715_._139_._peg_._1246, 47715_._139_._peg_._135, 47715_._139_._peg_._586, 47715_._139_._peg_._1204, 47715_._139_._peg_._1248, 47715_._139_._peg_._1250, 47715_._139_._peg_._1251, 47715_._139_._peg_._2534, 47715_._139_._peg_._696, 47715_._139_._peg_._1103, 47715_._139_._peg_._1112, 47715_._139_._peg_._1774, 47715_._139_._peg_._1233, 47715_._139_._peg_._1234, 47715_._139_._peg_._1530, 47715_._139_._peg_._2050, 47715_._139_._peg_._2576, 47715_._139_._peg_._312, 47715_._139_._peg_._814, 47715_._139_._peg_._645, 47715_._139_._peg_._2741, 47715_._139_._peg_._766, 47715_._139_._peg_._925

Subsystem: Pyrimidine metabolism